Lysine metabolism in Shigella flexneri K 218
Subsystem of AGORA2 Shigella flexneri K 218, a genome-scale metabolic model of Shigella flexneri K 218, version 2.01. It holds 10 reactions and 11 genes.

1. 4-hydroxy-tetrahydrodipicolinate synthase
   L-Aspartate 4-semialdehyde + Pyruvate <-> 4-hydroxy-tetrahydrodipicolinate + H2O + H+  (cytosol)
   Genes: 766146.3.3537.peg

2. 4-hydroxy-tetrahydrodipicolinate reductase
   4-hydroxy-tetrahydrodipicolinate + H+ + NADH <-> H2O + NAD+ + 2,3,4,5-Tetrahydrodipicolinate  (cytosol)
   Genes: 766146.3.372.peg

3. tetrahydrodipicolinate succinylase, EC 2.3.1.117
   H2O + Succinyl-CoA + 2,3,4,5-Tetrahydrodipicolinate -> CoA + N-Succinyl-2-L-amino-6-oxoheptanedioate  (cytosol)
   Genes: 766146.3.509.peg
   MetaNetX MNXR5036

4. succinyldiaminopimelate transaminase, EC 2.6.1.17
   2-Oxoglutarate + N-Succinyl-LL-2,6-diaminoheptanedioate <-> L-glutamate + N-Succinyl-2-L-amino-6-oxoheptanedioate  (cytosol)
   Genes: 766146.3.5359_8.peg
   MetaNetX MNXR32377

5. N-acetyl-L,L-diaminopimelate deacetylase, EC 3.5.1.47
   H2O + N6-Acetyl-LL-2,6-diaminoheptanedioate <-> LL-2,6-Diaminoheptanedioate + Acetate  (cytosol)
   Genes: 766146.3.4747_17.peg
   MetaNetX MNXR6536

6. diaminopimelate epimerase, EC 5.1.1.7
   LL-2,6-Diaminoheptanedioate <-> meso-2,6-Diaminoheptanedioate  (cytosol)
   Genes: SFK218_RS23545
   MetaNetX MNXR1432

7. diaminopimelate decarboxylase, EC 4.1.1.20
   meso-2,6-Diaminoheptanedioate + H+ -> CO2 + L-lysine  (cytosol)
   Genes: 766146.3.3207_21.peg or 766146.3.4729_22.peg
   MetaNetX MNXR1430

8. Lysine 2,3-aminomutase (EC 5.4.3.2)
   L-lysine <-> (3S)-3,6-Diaminohexanoate  (cytosol)
   Genes: SFK218_RS01000
   MetaNetX MNXR3345

9. lysine decarboxylase, EC 4.1.1.18
   H+ + L-lysine -> 1,5-Diaminopentane + CO2  (cytosol)
   Genes: SFK218_RS02645
   MetaNetX MNXR3346

10. succinyl-diaminopimelate desuccinylase, EC 3.5.1.18
   H2O + N-Succinyl-LL-2,6-diaminoheptanedioate -> LL-2,6-Diaminoheptanedioate + Succinate  (cytosol)
   Genes: 766146.3.3530.peg
   MetaNetX MNXR4792

Genes: 766146.3.372.peg, 766146.3.3537.peg, 766146.3.4747_17.peg, 766146.3.3207_21.peg, 766146.3.4729_22.peg, SFK218_RS23545, SFK218_RS01000, SFK218_RS02645, 766146.3.3530.peg, 766146.3.5359_8.peg, 766146.3.509.peg